blankName (saracardoso/Metabolic_Models): Vitamin A metabolism
Organism: Homo sapiens
6 reactions and 7 genes.

1. Lecithin Retinol Acyltransferase (MAR01501)
   PC-LD pool + retinol => 2-lysolecithin pool + retinyl-ester  (cytosol)
   Genes: LRAT
   Evidence: PMID 14596594, 1503811, 15474300 Closed in the default model.

2. Lecithin Retinol Acyltransferase (11-Cis) (MAR01506), EC 1.14.14.1
   11-cis-retinol + PC-LD pool => 2-lysolecithin pool + retinyl-ester  (cytosol)
   Evidence: PMID 1503811

3. Lecithin Retinol Acyltransferase (9-Cis) (MAR01507), EC 5.4.99.7
   9-cis-retinol + PC-LD pool => 2-lysolecithin pool + Fatty Acid 9-Cis-Retinol  (cytosol)
   Evidence: PMID 1503811 Closed in the default model.

4. Retinol Dehydrogenase (9-Cis, NADPH) (MAR01690), EC 1.1.1.105
   9-cis-retinol + NADP+ => 9-cis-retinal + H+ + NADPH  (cytosol)
   Genes: RDH11 or RDH8 or RDH12 or RDH13 or SDR16C5 or RDH14
   Evidence: PMID 12226107, 12372410, 12435598, 1503811, 15258582, 15322982 Closed in the default model.

5. RE1906C (MAR02993), EC 2.5.1.18
   9-cis-retinal + H+ + NADPH + O2 => 4-OH-retinal + H2O + NADP+  (cytosol)
   Evidence: PMID 9647871 Closed in the default model.

6. RE1905C (MAR02960), EC 2.5.1.18
   11-cis-retinal + H+ + NADPH + O2 => 4-OH-9-cis-retinal + H2O + NADP+  (cytosol)
   Evidence: PMID 9647871

Genes: LRAT, RDH11, RDH8, RDH12, RDH13, SDR16C5, RDH14